# Pyrimidine metabolism - Nocardioides sp. S5-5
KEGG pathway nocs00240
Organism: Nocardioides sp. S5-5
Derived from the reference map by orthology, which does not show that the pathway is active here.
Only part of this genome's gene assignments is listed here.
Class: Metabolism > Nucleotide metabolism

Reactions:
* Orotate + 5-Phospho-alpha-D-ribose 1-diphosphate <=> Orotidine 5'-phosphate. Orotidine 5'-phosphate + Diphosphate <=> Orotate + 5-Phospho-alpha-D-ribose 1-diphosphate (R01870, EC 2.4.2.10). Catalysed by orotate phosphoribosyltransferase: pyrE (ACUP6Y_03565).
* dTMP => dTDP. ATP + dTMP <=> ADP + dTDP (R02094, EC 2.7.4.9). Catalysed by dTMP kinase: tmk (ACUP6Y_01980).
* dUMP => dUDP. ATP + dUMP <=> ADP + dUDP (R02098, EC 2.7.4.9). Catalysed by dTMP kinase: tmk.
* dCTP => dUTP. dCTP + H2O <=> dUTP + Ammonia (R02325, EC 3.5.4.13). Catalysed by dCTP deaminase: dcd (ACUP6Y_20785).
